Exchange and demand reactions in an organism or community that the file does not name
Subsystem of KG1 (YunliEricHsieh/IMIC), a genome-scale metabolic model of an organism or community that the file does not name. It holds 132 reactions.

Boundary reactions, extracellular space, both ways: Nitrate; GABA; H2O; L-Inositol; L-Tyrosine; Gly-Gln; Sorbitol; gly-asp-L; L-Cystine; L-Isoleucine; Pb; L-Methionine S-oxide; N-Acetyl-D-glucosamine; Putrescine; gly-pro-L; L-Glutamate; L-Alanine; L-Valine; Pyridoxal; Glycine; gly-glu-L; Isethionate; methanesulfonate; Phosphate; L-Glutamine; Xylose; Ala-Leu; Riboflavin; Gly-Phe; D-Alanine; Ursin; Oxalate; Methane; L-Lactate; Heme; L-methionine R-oxide; BIOT; NH3; Hg2+; L-Proline; butanesulfonate; Salicin; Nitrite; Cys-Gly; Uracil; Choline; PAN; Maltose; TRHL; Gly-Leu; Ala-Ala; S-Adenosyl-L-methionine; Succinate; Ca2+; Mn2+; Sucrose; L-Leucine; Cl-; fe3; Cbl; gly-asn-L; Thiamin; ala-L-glu-L; Gly-Cys; L-Tryptophan; Spermidine; O2; L-Threonine; D-Glucose; L-Lysine; L-Aspartate; met-L-ala-L; BET; D-Mannitol; CELB; GLUM; XAN; D-Fructose; Niacin; Citrate; L-Arginine; 2-Oxoglutarate; Folate; Formate; L-Cysteine; Zn2+; ethanesulfonate; D-Methionine; D-Malate; D-Serine; L-Methionine; Enterobactin; hexanesulfonate; Fumarate; Na+; Mg; Dulcose; Glycerol; Cu2+; chromate; CO2; Ala-His; Sulfoacetate; Cd2+; Gly-Met; L-Arabinose; H+; Fe2+; ala-L-asp-L; D-Ribose; Co2+; Ala-Gln; (R)-3-Hydroxybutanoate; Galactose; L-Histidine; Allantoin; D-Mannose; Methanol; K+; L-Asparagine; L-Phenylalanine; Fe-enterochlin; H2; ala-L-Thr-L; L-alanylglycine; Ornithine; L-Serine; Molybdate; Cytosine; Gly-Tyr.
Boundary reactions, cytosol, leaves the system: S-Adenosyl-4-methylthio-2-oxobutanoate; Biomass.